One subsystem of AGORA2 Comamonas terrigena NBRC 13299, a genome-scale metabolic model of Comamonas terrigena NBRC 13299, version 2.01: 262 reactions (part 1 of 2).

reaction | equation | compartment | EC | gene rule | PMID
meso-2,6-Diaminoheptanedioate diffusion extracellular to periplasm | meso-2,6-Diaminoheptanedioate [extracellular space] ⇌ meso-2,6-Diaminoheptanedioate [periplasm] | several | - | - | -
meso-2,6-Diaminoheptanedioate transport via proton symport, reversible, periplasmatic | meso-2,6-Diaminoheptanedioate [periplasm] + H+ [periplasm] ⇌ meso-2,6-Diaminoheptanedioate [cytosol] + H+ [cytosol] | several | - | - | -
2-Hydroxyphenylacetate diffusion extracellular to periplasm | 2-Hydroxyphenylacetate [extracellular space] ⇌ 2-Hydroxyphenylacetate [periplasm] | several | - | - | -
2-Hydroxyphenylacetate transport in via proton symport reversible, periplasmatic | 2-Hydroxyphenylacetate [periplasm] + H+ [periplasm] ⇌ 2-Hydroxyphenylacetate [cytosol] + H+ [cytosol] | several | - | - | -
N-acetyl-D-glucosamine diffusion extracellular to periplasm | N-acetyl-D-glucosamine [extracellular space] ⇌ N-acetyl-D-glucosamine [periplasm] | several | - | - | -
N-Acetyl-D-glucosamine transport via PEP:Pyr PTS, periplasmatic | N-acetyl-D-glucosamine [periplasm] + Phosphoenolpyruvate [cytosol] → N-acetyl-D-glucosamine 6-phosphate(2-) [cytosol] + Pyruvate [cytosol] | several | - | - | -
acetate diffusion extracellular to periplasm | Acetate [extracellular space] ⇌ Acetate [periplasm] | several | - | - | -
acetate transporter, periplasmatic | Acetate [periplasm] ⇌ Acetate [cytosol] | several | - | - | -
Adenosylcobalamin diffusion extracellular to periplasm | Adenosylcobalamin [extracellular space] ⇌ Adenosylcobalamin [periplasm] | several | - | - | -
Adenosylcobalamin transport via ABC system, periplasmatic | Adenosylcobalamin [periplasm] + ATP [cytosol] + H2O [cytosol] → Adenosylcobalamin [cytosol] + ADP [cytosol] + H+ [cytosol] + phosphate [cytosol] | several | - | - | -
L-alanyl-L-aspartate diffusion extracellular to periplasm | L-alanyl-L-aspartate [extracellular space] ⇌ L-alanyl-L-aspartate [periplasm] | several | - | - | -
L-alanyl-L-aspartate transport via ABC system, periplasmatic | L-alanyl-L-aspartate [periplasm] + ATP [cytosol] + H2O [cytosol] → ADP [cytosol] + L-alanyl-L-aspartate [cytosol] + H+ [cytosol] + phosphate [cytosol] | several | - | - | -
L-alanyl-L-glutamine diffusion extracellular to periplasm | L-alanyl-L-glutamine [extracellular space] ⇌ L-alanyl-L-glutamine [periplasm] | several | - | - | -
L-alanyl-L-glutamine transport via ABC system, periplasmatic | L-alanyl-L-glutamine [periplasm] + ATP [cytosol] + H2O [cytosol] → ADP [cytosol] + L-alanyl-L-glutamine [cytosol] + H+ [cytosol] + phosphate [cytosol] | several | - | - | -
L-alanyl-L-glutamate diffusion extracellular to periplasm | L-alanyl-L-glutamate [extracellular space] ⇌ L-alanyl-L-glutamate [periplasm] | several | - | - | -
L-alanyl-L-glutamate transport via ABC system, periplasmatic | L-alanyl-L-glutamate [periplasm] + ATP [cytosol] + H2O [cytosol] → ADP [cytosol] + L-alanyl-L-glutamate [cytosol] + H+ [cytosol] + phosphate [cytosol] | several | - | - | -
L-alanylglycine diffusion extracellular to periplasm | L-alanylglycine [extracellular space] ⇌ L-alanylglycine [periplasm] | several | - | - | -
L-alanylglycine transport via ABC system, periplasmatic | L-alanylglycine [periplasm] + ATP [cytosol] + H2O [cytosol] → ADP [cytosol] + L-alanylglycine [cytosol] + H+ [cytosol] + phosphate [cytosol] | several | - | - | -
L-alanyl-L-histidine diffusion extracellular to periplasm | L-alanyl-L-histidine [extracellular space] ⇌ L-alanyl-L-histidine [periplasm] | several | - | - | -
L-alanyl-L-histidine transport via ABC system, periplasmatic | L-alanyl-L-histidine [periplasm] + ATP [cytosol] + H2O [cytosol] → ADP [cytosol] + L-alanyl-L-histidine [cytosol] + H+ [cytosol] + phosphate [cytosol] | several | - | - | -
L-alanyl-L-leucine diffusion extracellular to periplasm | L-alanyl-L-leucine [extracellular space] ⇌ L-alanyl-L-leucine [periplasm] | several | - | - | -
L-alanyl-L-leucine transport via ABC system, periplasmatic | L-alanyl-L-leucine [periplasm] + ATP [cytosol] + H2O [cytosol] → ADP [cytosol] + L-alanyl-L-leucine [cytosol] + H+ [cytosol] + phosphate [cytosol] | several | - | - | -
L-alanyl-L-threonine diffusion extracellular to periplasm | L-alanyl-L-threonine [extracellular space] ⇌ L-alanyl-L-threonine [periplasm] | several | - | - | -
L-alanyl-L-threonine transport via ABC system, periplasmatic | L-alanyl-L-threonine [periplasm] + ATP [cytosol] + H2O [cytosol] → ADP [cytosol] + L-alanyl-L-threonine [cytosol] + H+ [cytosol] + phosphate [cytosol] | several | - | - | -
D-alanine diffusion extracellular to periplasm | D-alanine [extracellular space] ⇌ D-alanine [periplasm] | several | - | - | -
D-Alanine Transport via Proton Symport, periplasmatic | D-alanine [periplasm] + H+ [periplasm] ⇌ D-alanine [cytosol] + H+ [cytosol] | several | - | - | -
L-alanine diffusion extracellular to periplasm | L-alanine [extracellular space] ⇌ L-alanine [periplasm] | several | - | - | -
L-Alanine Reversible Transport via Proton Symport, periplasmatic | L-alanine [periplasm] + H+ [periplasm] ⇌ L-alanine [cytosol] + H+ [cytosol] | several | - | - | -
Allantoin diffusion extracellular to periplasm | Allantoin [extracellular space] ⇌ Allantoin [periplasm] | several | - | - | -
Allatoin transport in via proton symport, periplasmatic | Allantoin [periplasm] + H+ [periplasm] ⇌ Allantoin [cytosol] + H+ [cytosol] | several | - | - | -
L-arabinose diffusion extracellular to periplasm | L-arabinose [extracellular space] ⇌ L-arabinose [periplasm] | several | - | - | -
L-arabinose transport via ABC system, periplasmatic | L-arabinose [periplasm] + ATP [cytosol] + H2O [cytosol] → ADP [cytosol] + L-arabinose [cytosol] + H+ [cytosol] + phosphate [cytosol] | several | 3.6.3.17 | - | -
Arbutin diffusion extracellular to periplasm | Arbutin [extracellular space] ⇌ Arbutin [periplasm] | several | - | - | -
arbutin transport via PEP:Pyr PTS, periplasmatic | Arbutin [periplasm] + Phosphoenolpyruvate [cytosol] → Arbutin 6-phosphate [cytosol] + Pyruvate [cytosol] | several | - | - | -
L-asparagine diffusion extracellular to periplasm | L-asparagine [extracellular space] ⇌ L-asparagine [periplasm] | several | - | - | -
L-asparagine reversible transport via proton symport, periplasmatic | L-asparagine [periplasm] + H+ [periplasm] ⇌ L-asparagine [cytosol] + H+ [cytosol] | several | - | - | -
arsenite diffusion extracellular to periplasm | arsenite [extracellular space] ⇌ arsenite [periplasm] | several | - | - | -
arsenite transport via diffusion, periplasmatic | arsenite [periplasm] ⇌ arsenite [cytosol] | several | - | - | -
arsenate diffusion extracellular to periplasm | arsenate [extracellular space] ⇌ arsenate [periplasm] | several | - | - | -
Arsenate transport via permease, periplasmatic | arsenate [periplasm] ⇌ arsenate [cytosol] | several | - | - | -
L-aspartate diffusion extracellular to periplasm | L-aspartate [extracellular space] ⇌ L-aspartate [periplasm] | several | - | - | -
L-aspartate transport via ABC system, periplasmatic | L-aspartate [periplasm] + ATP [cytosol] + H2O [cytosol] → ADP [cytosol] + L-aspartate [cytosol] + H+ [cytosol] + phosphate [cytosol] | several | 3.6.3.21 | - | -
(R)-3-hydroxybutyrate diffusion extracellular to periplasm | (R)-3-hydroxybutyrate [extracellular space] ⇌ (R)-3-hydroxybutyrate [periplasm] | several | - | - | -
Transport of (R)-3-hydroxybutanoate [extraorganism-cytosol](passive), periplasmatic | (R)-3-hydroxybutyrate [periplasm] ⇌ (R)-3-hydroxybutyrate [cytosol] | several | - | - | -
butanesulfonate diffusion extracellular to periplasm | butanesulfonate [extracellular space] ⇌ butanesulfonate [periplasm] | several | - | - | -
butanesulfonate transport via ABC system, periplasmatic | ATP [cytosol] + butanesulfonate [periplasm] + H2O [cytosol] → ADP [cytosol] + butanesulfonate [cytosol] + H+ [cytosol] + phosphate [cytosol] | several | - | - | -
calcium(2+) diffusion extracellular to periplasm | calcium(2+) [extracellular space] ⇌ calcium(2+) [periplasm] | several | 3.6.3.8 | - | -
Calcium transport via proton antiport, irreversible, periplasmatic | calcium(2+) [periplasm] + H+ [cytosol] → calcium(2+) [cytosol] + H+ [periplasm] | several | - | - | -
Cob(I)alamin diffusion extracellular to periplasm | Cob(I)alamin [extracellular space] ⇌ Cob(I)alamin [periplasm] | several | - | - | -
Cob(1)alamin transport via ABC system, periplasmatic | ATP [cytosol] + Cob(I)alamin [periplasm] + H2O [cytosol] → ADP [cytosol] + Cob(I)alamin [cytosol] + H+ [cytosol] + phosphate [cytosol] | several | 3.6.3.33 | - | -
Cob(II)alamin diffusion extracellular to periplasm | Cob(II)alamin [extracellular space] ⇌ Cob(II)alamin [periplasm] | several | - | - | -
Cob(II)alamin transport via ABC system, periplasmatic | ATP [cytosol] + Cob(II)alamin [periplasm] + H2O [cytosol] → ADP [cytosol] + Cob(II)alamin [cytosol] + H+ [cytosol] + phosphate [cytosol] | several | - | - | -
cadmium transport out via ABC system, periplasmatic | ATP [cytosol] + Cadmium [cytosol] + H2O [cytosol] → ADP [cytosol] + Cadmium [periplasm] + H+ [cytosol] + phosphate [cytosol] | several | - | - | -
cadmium transport out via antiport, reversible, periplasmatic | Cadmium [cytosol] + H+ [periplasm] + potassium [periplasm] ⇌ Cadmium [periplasm] + H+ [cytosol] + potassium [cytosol] | several | - | - | -
Cadmium diffusion extracellular to periplasm | Cadmium [extracellular space] ⇌ Cadmium [periplasm] | several | - | - | -
potassium transport via uniport reversible (facilitated diffusion), periplasmatic | potassium [periplasm] ⇌ potassium [cytosol] | several | - | - | -
potassium proton antiporter irreversible, periplasmatic | H+ [periplasm] + potassium [cytosol] → H+ [cytosol] + potassium [periplasm] | several | - | - | -
potassium diffusion extracellular to periplasm | potassium [extracellular space] ⇌ potassium [periplasm] | several | - | - | -
ZN2t4, periplasmatic | H+ [periplasm] + potassium [periplasm] + Zinc [cytosol] ⇌ H+ [cytosol] + potassium [cytosol] + Zinc [periplasm] | several | - | - | -
Zinc diffusion extracellular to periplasm | Zinc [extracellular space] ⇌ Zinc [periplasm] | several | - | - | -
L-cysteinylglycine diffusion extracellular to periplasm | L-cysteinylglycine [extracellular space] ⇌ L-cysteinylglycine [periplasm] | several | - | - | -
L-cysteinylglycine transport via ABC system, periplasmatic | ATP [cytosol] + L-cysteinylglycine [periplasm] + H2O [cytosol] → ADP [cytosol] + L-cysteinylglycine [cytosol] + H+ [cytosol] + phosphate [cytosol] | several | - | - | -
Citrate diffusion extracellular to periplasm | Citrate [extracellular space] ⇌ Citrate [periplasm] | several | - | - | -
iron (III) dicitrate transport via ABC system, periplasmatic | ATP [cytosol] + 2 Citrate [periplasm] + Fe3+ [periplasm] + H2O [cytosol] → ADP [cytosol] + 2 Citrate [cytosol] + Fe3+ [cytosol] + H+ [cytosol] + phosphate [cytosol] | several | - | - | -
Chloride diffusion extracellular to periplasm | Chloride [extracellular space] ⇌ Chloride [periplasm] | several | - | - | -
Major Facilitator(MFS) TCDB:2.A.1.14.6, periplasmatic | Chloride [periplasm] ⇌ Chloride [cytosol] | several | - | - | -
carbon dioxide diffusion extracellular to periplasm | CO2 [extracellular space] ⇌ CO2 [periplasm] | several | - | - | -
CO2 Transporter via Diffusion, periplasmatic | CO2 [periplasm] ⇌ CO2 [cytosol] | several | - | - | -
Co2+ diffusion extracellular to periplasm | Co2+ [extracellular space] ⇌ Co2+ [periplasm] | several | - | - | -
cobalt transport in/out via permease (no H+), periplasmatic | Co2+ [cytosol] ⇌ Co2+ [periplasm] | several | - | - | -
cytosine diffusion extracellular to periplasm | cytosine [extracellular space] ⇌ cytosine [periplasm] | several | - | - | -
cytosine transport in via proton symport, periplasmatic | cytosine [periplasm] + H+ [periplasm] → cytosine [cytosol] + H+ [cytosol] | several | - | - | -
Cu2+ diffusion extracellular to periplasm | Cu2+ [extracellular space] ⇌ Cu2+ [periplasm] | several | - | - | -
Copper transport via ABC system, periplasmatic | ATP [cytosol] + Cu2+ [periplasm] + H2O [cytosol] → ADP [cytosol] + Cu2+ [cytosol] + H+ [cytosol] + phosphate [cytosol] | several | - | - | -
Copper export via ATPase, periplasmatic | ATP [cytosol] + Cu2+ [cytosol] + H2O [cytosol] → ADP [cytosol] + Cu2+ [periplasm] + H+ [cytosol] + phosphate [cytosol] | several | - | - | -
Cyanate diffusion extracellular to periplasm | Cyanate [extracellular space] ⇌ Cyanate [periplasm] | several | - | - | -
Cyanate transport via proton symport, periplasmatic | Cyanate [periplasm] + H+ [periplasm] → Cyanate [cytosol] + H+ [cytosol] | several | - | - | -
laurate diffusion extracellular to periplasm | laurate [extracellular space] ⇌ laurate [periplasm] | several | - | - | -
Fatty acid (dodecanoate) transport via facilitated irreversible diffusion, periplasmatic | laurate [periplasm] ⇌ laurate [cytosol] | several | - | - | -
ethanesulfonate diffusion extracellular to periplasm | ethanesulfonate [extracellular space] ⇌ ethanesulfonate [periplasm] | several | - | - | -
ethanesulfonate transport via ABC system, periplasmatic | ATP [cytosol] + ethanesulfonate [periplasm] + H2O [cytosol] → ADP [cytosol] + ethanesulfonate [cytosol] + H+ [cytosol] + phosphate [cytosol] | several | - | - | -
Fe2+ diffusion extracellular to periplasm | Fe2+ [extracellular space] ⇌ Fe2+ [periplasm] | several | - | - | -
iron (II) transport via ABC system, periplasmatic | ATP [cytosol] + Fe2+ [periplasm] + H2O [cytosol] → ADP [cytosol] + Fe2+ [cytosol] + H+ [cytosol] + phosphate [cytosol] | several | - | - | -
Fe3+ diffusion extracellular to periplasm | Fe3+ [extracellular space] ⇌ Fe3+ [periplasm] | several | - | - | -
iron (III) transport via ABC system, periplasmatic | ATP [cytosol] + Fe3+ [periplasm] + H2O [cytosol] → ADP [cytosol] + Fe3+ [cytosol] + H+ [cytosol] + phosphate [cytosol] | several | 3.6.3.30 | - | -
Ferrichrome diffusion extracellular to periplasm | Ferrichrome [extracellular space] ⇌ Ferrichrome [periplasm] | several | - | - | -
Ferrichrome transport via ABC module, periplasmatic | ATP [cytosol] + Ferrichrome [periplasm] + H2O [cytosol] → ADP [cytosol] + Ferrichrome [cytosol] + H+ [cytosol] + phosphate [cytosol] | several | 3.6.3.34 | - | -
Folate diffusion extracellular to periplasm | Folate [extracellular space] ⇌ Folate [periplasm] | several | - | - | -
FOLt, periplasmatic | Folate [periplasm] + H+ [periplasm] ⇌ Folate [cytosol] + H+ [cytosol] | several | - | - | -
D-Fructose diffusion extracellular to periplasm | D-Fructose [extracellular space] ⇌ D-Fructose [periplasm] | several | - | - | -
D-fructose transport via PEP:Pyr PTS, periplasmatic | D-Fructose [periplasm] + Phosphoenolpyruvate [cytosol] → D-Fructose 1-phosphate [cytosol] + Pyruvate [cytosol] | several | - | - | -
Fumarate diffusion extracellular to periplasm | Fumarate [extracellular space] ⇌ Fumarate [periplasm] | several | - | - | -
fumarate reversible transport via symport, periplasmatic | Fumarate [periplasm] + H+ [periplasm] ⇌ Fumarate [cytosol] + H+ [cytosol] | several | - | - | -
galactitol diffusion extracellular to periplasm | galactitol [extracellular space] ⇌ galactitol [periplasm] | several | - | - | -
Galactitol transport via PEP:Pyr PTS, periplasmatic | galactitol [periplasm] + Phosphoenolpyruvate [cytosol] → Galactitol 1-phosphate [cytosol] + Pyruvate [cytosol] | several | - | - | -
D-Glucosamine diffusion extracellular to periplasm | D-Glucosamine [extracellular space] ⇌ D-Glucosamine [periplasm] | several | - | - | -
D-glucosamine transport via PEP:Pyr PTS, periplasmatic | D-Glucosamine [periplasm] + Phosphoenolpyruvate [cytosol] → D-Glucosamine 6-phosphate [cytosol] + Pyruvate [cytosol] | several | - | - | -
D-gluconate diffusion extracellular to periplasm | D-gluconate [extracellular space] ⇌ D-gluconate [periplasm] | several | - | - | -
D-glucose diffusion extracellular to periplasm | D-glucose [extracellular space] ⇌ D-glucose [periplasm] | several | - | - | -
D-glucose transport via ABC system, periplasmatic | ATP [cytosol] + D-glucose [periplasm] + H2O [cytosol] → ADP [cytosol] + D-glucose [cytosol] + H+ [cytosol] + phosphate [cytosol] | several | 3.6.3.17 | - | -
D-glucose transport via PEP:Pyr PTS, periplasmatic | D-glucose [periplasm] + Phosphoenolpyruvate [cytosol] → D-Glucose 6-phosphate [cytosol] + Pyruvate [cytosol] | several | - | - | -
L-glutamine diffusion extracellular to periplasm | L-glutamine [extracellular space] ⇌ L-glutamine [periplasm] | several | - | - | -
L-glutamine transport via ABC system, periplasmatic | ATP [cytosol] + L-glutamine [periplasm] + H2O [cytosol] → ADP [cytosol] + L-glutamine [cytosol] + H+ [cytosol] + phosphate [cytosol] | several | 3.6.3.21 | - | -
L-glutamate diffusion extracellular to periplasm | L-glutamate [extracellular space] ⇌ L-glutamate [periplasm] | several | - | - | -
L-glutamate transport via ABC system, periplasmatic | ATP [cytosol] + L-glutamate [periplasm] + H2O [cytosol] → ADP [cytosol] + L-glutamate [cytosol] + H+ [cytosol] + phosphate [cytosol] | several | 3.6.3.21 | - | -
Na+/glutamate symport (reversible), periplasmatic | L-glutamate [periplasm] + Sodium [periplasm] ⇌ L-glutamate [cytosol] + Sodium [cytosol] | several | - | - | -
Glycyl-L-asparagine diffusion extracellular to periplasm | Glycyl-L-asparagine [extracellular space] ⇌ Glycyl-L-asparagine [periplasm] | several | - | - | -
Glycyl-L-asparagine transport via ABC system, periplasmatic | ATP [cytosol] + Glycyl-L-asparagine [periplasm] + H2O [cytosol] → ADP [cytosol] + Glycyl-L-asparagine [cytosol] + H+ [cytosol] + phosphate [cytosol] | several | - | - | -
Glycyl-L-aspartate diffusion extracellular to periplasm | Glycyl-L-aspartate [extracellular space] ⇌ Glycyl-L-aspartate [periplasm] | several | - | - | -
Glycyl-L-aspartate transport via ABC system, periplasmatic | ATP [cytosol] + Glycyl-L-aspartate [periplasm] + H2O [cytosol] → ADP [cytosol] + Glycyl-L-aspartate [cytosol] + H+ [cytosol] + phosphate [cytosol] | several | - | - | -
glycine betaine diffusion extracellular to periplasm | glycine betaine [extracellular space] ⇌ glycine betaine [periplasm] | several | - | - | -
Glycine betaine transport via ABC system, periplasmatic | ATP [cytosol] + glycine betaine [periplasm] + H2O [cytosol] → ADP [cytosol] + glycine betaine [cytosol] + H+ [cytosol] + phosphate [cytosol] | several | - | - | -
Glycerol 3-phosphate diffusion extracellular to periplasm | Glycerol 3-phosphate [extracellular space] ⇌ Glycerol 3-phosphate [periplasm] | several | - | - | -
sn-Glycerol 3-phosphate transport via ABC system, periplasmatic | ATP [cytosol] + Glycerol 3-phosphate [periplasm] + H2O [cytosol] → ADP [cytosol] + Glycerol 3-phosphate [cytosol] + H+ [cytosol] + phosphate [cytosol] | several | 3.6.3.20 | - | -
Gly-Cys diffusion extracellular to periplasm | Gly-Cys [extracellular space] ⇌ Gly-Cys [periplasm] | several | - | - | -
Gly-Cys ABC transporter, periplasmatic | ATP [cytosol] + Gly-Cys [periplasm] + H2O [cytosol] → ADP [cytosol] + Gly-Cys [cytosol] + H+ [cytosol] + phosphate [cytosol] | several | - | - | -
Glycyl-L-glutamine diffusion extracellular to periplasm | Glycyl-L-glutamine [extracellular space] ⇌ Glycyl-L-glutamine [periplasm] | several | - | - | -
Glycyl-L-glutamine transport via ABC system, periplasmatic | ATP [cytosol] + Glycyl-L-glutamine [periplasm] + H2O [cytosol] → ADP [cytosol] + Glycyl-L-glutamine [cytosol] + H+ [cytosol] + phosphate [cytosol] | several | - | - | -
Glycyl-L-glutamate diffusion extracellular to periplasm | Glycyl-L-glutamate [extracellular space] ⇌ Glycyl-L-glutamate [periplasm] | several | - | - | -
Glycyl-L-glutamate transport via ABC system, periplasmatic | ATP [cytosol] + Glycyl-L-glutamate [periplasm] + H2O [cytosol] → ADP [cytosol] + Glycyl-L-glutamate [cytosol] + H+ [cytosol] + phosphate [cytosol] | several | - | - | -
Glycylleucine diffusion extracellular to periplasm | Glycylleucine [extracellular space] ⇌ Glycylleucine [periplasm] | several | - | - | -
Transport of Glycylleucine by the Apical Pept1 Amino Acid Transporters, periplasmatic | Glycylleucine [periplasm] + H+ [periplasm] → Glycylleucine [cytosol] + H+ [cytosol] | several | - | - | -
Glycyl-L-methionine diffusion extracellular to periplasm | Glycyl-L-methionine [extracellular space] ⇌ Glycyl-L-methionine [periplasm] | several | - | - | -
Glycyl-L-methionine transport via ABC system, periplasmatic | ATP [cytosol] + Glycyl-L-methionine [periplasm] + H2O [cytosol] → ADP [cytosol] + Glycyl-L-methionine [cytosol] + H+ [cytosol] + phosphate [cytosol] | several | - | - | -
Glycylphenylalanine diffusion extracellular to periplasm | Glycylphenylalanine [extracellular space] ⇌ Glycylphenylalanine [periplasm] | several | - | - | -
Glycyl-L-phenylalanine transport via ABC system, periplasmatic | ATP [cytosol] + Glycylphenylalanine [periplasm] + H2O [cytosol] → ADP [cytosol] + Glycylphenylalanine [cytosol] + H+ [cytosol] + phosphate [cytosol] | several | - | - | -
Glycylproline diffusion extracellular to periplasm | Glycylproline [extracellular space] ⇌ Glycylproline [periplasm] | several | - | - | -
Glycyl-L-proline transport via ABC system, periplasmatic | ATP [cytosol] + Glycylproline [periplasm] + H2O [cytosol] → ADP [cytosol] + Glycylproline [cytosol] + H+ [cytosol] + phosphate [cytosol] | several | - | - | -

Subsystem: Transport, periplasmatic